lipid remodeling, cold stress in Arabidopsis thaliana
Subsystem of Model Exported from COBRA Toolbox (emilpaulitz/PCM), a genome-scale metabolic model of Arabidopsis thaliana. It holds 4 reactions.

- [FA0706] 16:0-acp [Hexadecanoyl-[acyl-carrier-protein]] [chloroplast] + [GL0201] DG(16:0/16:0) [chloroplastMembrane] → holo-[acyl-carrier-protein] [chloroplast] + [GL0301] TG(16:0/16:0/16:0) [plastoglobuli]. phytyl ester synthase (EC 2.3.1.-), no gene assigned.
- [FA0706] 16:0-acp [Hexadecanoyl-[acyl-carrier-protein]] [chloroplast] + [GL0201] DG(18:2(9Z,12Z)/18:2(9Z,12Z)) [chloroplastMembrane] → holo-[acyl-carrier-protein] [chloroplast] + [GL0301] TG(18:2(9Z,12Z)/18:2(9Z,12Z)/16:0) [plastoglobuli]. phytyl ester synthase (EC 2.3.1.-), no gene assigned.
- [FA0706] 18:0-acp [Stearoyl-(acyl-carrier-protein)] [chloroplast] + [GL0201] DG(16:0/16:0) [chloroplastMembrane] → holo-[acyl-carrier-protein] [chloroplast] + [GL0301] TG(16:0/16:0/18:0) [plastoglobuli]. phytyl ester synthase (EC 2.3.1.-), no gene assigned.
- [FA0706] 18:0-acp [Stearoyl-(acyl-carrier-protein)] [chloroplast] + [GL0201] DG(18:2(9Z,12Z)/18:2(9Z,12Z)) [chloroplastMembrane] → holo-[acyl-carrier-protein] [chloroplast] + [GL0301] TG(18:2(9Z,12Z)/18:2(9Z,12Z)/18:0) [plastoglobuli]. phytyl ester synthase (EC 2.3.1.-), no gene assigned.